1,3-dimethylbenzene degradation to 3-methylbenzoate in an organism or community that the file does not name
Subsystem of C_symbiosum (DriesClose/Validation-PaRMMoSaHN), a genome-scale metabolic model of an organism or community that the file does not name. It holds 5 reactions and 3 genes.

1. 4-hydroxybenzaldehyde:NAD+ oxidoreductase (rxn00957_c0), EC 1.2.1.64
   H2O + NAD + p-Hydroxybenzaldehyde <=> 2 H+ + NADH + 4-Hydroxybenzoate  (cytosol)

2. cyclohexanol:NAD+ oxidoreductase (rxn01597_c0), EC 1.1.1.245
   H+ + NADH + Cyclohexanone <=> NAD + Hexalin  (cytosol)
   Genes: NOEMGP_14435

3. Phenylethylalcohol:NAD+ oxidoreductase (rxn01902_c0), EC 1.1.1.1
   NAD + 2-phenylethanol <=> H+ + NADH + alpha-Tolualdehyde  (cytosol)
   Genes: NOEMGP_11310 or NOEMGP_12930

4. 4-Hydroxyphenylethanol:NAD+ oxidoreductase (rxn02996_c0), EC 1.1.1.1
   NAD + Tyrosol <=> H+ + NADH + 4-Hydroxyphenylacetaldehyde  (cytosol)
   Genes: NOEMGP_11310 or NOEMGP_12930

5. 3-hydroxybenzaldehyde:NAD+ oxidoreductase (rxn07482_c0), EC 1.2.1.64
   H2O + NAD + 3-Hydroxybenzaldehyde <=> 2 H+ + NADH + 3-Hydroxybenzoate  (cytosol)